Gut microbiome atlas model msp_0157: alpha-Linolenic acid metabolism
Organism: Klebsiella aerogenes (metagenomic species pangenome msp_0157)
3 reactions.
The model file names no subsystems; reactions are grouped by the subsystem or pathway that their identifiers have in BiGG, VMH, KEGG or MetaCyc, so a group may be only a fragment of its pathway.

1. rxn07679, EC 4.2.1.17, 4.2.1.74
   H2O + trans-2-Enoyl-OPC8-CoA → 3-Hydroxy-OPC8-CoA  (cytosol)

2. rxn07683, EC 4.2.1.17, 4.2.1.74
   H2O + trans-2-Enoyl-OPC6-CoA → 3-Hydroxy-OPC6-CoA  (cytosol)

3. rxn07687, EC 4.2.1.17, 4.2.1.74
   H2O + trans-2-Enoyl-OPC4-CoA → 3-Hydroxy-OPC4-CoA  (cytosol)